Organism: Weissella cibaria KACC 11862
Category: Metabolite Pathway / Metabolic
Propagated by homology from SMP0000835

Description
The biosynthesis of L-tryptophan begins with L-glutamine interacting with a chorismate through a anthranilate synthase which results in a L-glutamic acid, a pyruvic acid, a hydrogen ion and a 2-aminobenzoic acid. The aminobenzoic acid interacts with a phosphoribosyl pyrophosphate through an anthranilate synthase component II resulting in a pyrophosphate and a N-(5-phosphoribosyl)-anthranilate. The latter compound is then metabolized by an indole-3-glycerol phosphate synthase / phosphoribosylanthranilate isomerase resulting in a 1-(o-carboxyphenylamino)-1-deoxyribulose 5'-phosphate. This compound then interacts with a hydrogen ion through a indole-3-glycerol phosphate synthase / phosphoribosylanthranilate isomerase resulting in the release of carbon dioxide, a water molecule and a (1S,2R)-1-C-(indol-3-yl)glycerol 3-phosphate. The latter compound then interacts with a D-glyceraldehyde 3-phosphate and an Indole. The indole interacts with an L-serine through a tryptophan synthase, β subunit dimer resulting in a water molecule and an L-tryptophan. The metabolism of L-tryptophan starts with L-tryptophan being dehydrogenated by a tryptophanase / L-cysteine desulfhydrase resulting in the release of a hydrogen ion, an Indole and a 2-aminoacrylic acid. The latter compound is isomerized into a 2-iminopropanoate. This compound then interacts with a water molecule and a hydrogen ion spontaneously resulting in the release of an Ammonium and a pyruvic acid. The pyruvic acid then interacts with a coenzyme A through a NAD driven pyruvate dehydrogenase complex resulting in the release of a NADH, a carbon dioxide and an Acetyl-CoA

Pathway: Tryptophan Metabolism (SMP0399949, PW411016)